Cardiolipin Biosynthesis CL(i-12:0/i-12:0/13:0/13:0) (SMP0430956)

Organism: Mus musculus
Category: Metabolite Pathway / Metabolic

Description
Cardiolipin (CL) is an important component of the inner mitochondrial membrane where it constitutes about 20% of the total lipid composition. It is essential for the optimal function of numerous enzymes that are involved in mitochondrial energy metabolism (Wikipedia). Cardiolipin biosynthesis occurs mainly in the mitochondria, but there also exists an alternative synthesis route for CDP-diacylglycerol that takes place in the endoplasmic reticulum. This second route may supplement this pathway. All membrane-localized enzymes are coloured dark green in the image. First, dihydroxyacetone phosphate (or glycerone phosphate) from glycolysis is used by the cytosolic enzyme glycerol-3-phosphate dehydrogenase [NAD(+)] to synthesize sn-glycerol 3-phosphate. Second, the mitochondrial outer membrane enzyme glycerol-3-phosphate acyltransferase esterifies an acyl-group to the sn-1 position of sn-glycerol 3-phosphate to form 1-acyl-sn-glycerol 3-phosphate (lysophosphatidic acid or LPA). Third, the enzyme 1-acyl-sn-glycerol-3-phosphate acyltransferase converts LPA into phosphatidic acid (PA or 1,2-diacyl-sn-glycerol 3-phosphate) by esterifying an acyl-group to the sn-2 position of the glycerol backbone. PA is then transferred to the inner mitochondrial membrane to continue cardiolipin synthesis. Fourth, magnesium-dependent phosphatidate cytidylyltransferase catalyzes the conversion of PA into CDP-diacylglycerol. Fifth, CDP-diacylglycerol--glycerol-3-phosphate 3-phosphatidyltransferase synthesizes phosphatidylglycerophosphate (PGP). Sixth, phosphatidylglycerophosphatase and protein-tyrosine phosphatase dephosphorylates PGP to form phosphatidylglycerol (PG). Last, cardiolipin synthase catalyzes the synthesis of cardiolipin by transferring a phosphatidyl group from a second CDP-diacylglycerol to PG. It requires a divalent metal cation cofactor.

Proteins
Glycerol-3-phosphate dehydrogenase [NAD(+)], cytoplasmic (Gpd1, P13707); Glycerol-3-phosphate dehydrogenase [NAD(+)], cytoplasmic (Gpd1, Q5DTS5); 1-Acyl-sn-glycerol-3-phosphate acyltransferase epsilon (Agpat5, Q9D1E8); 1-acyl-sn-glycerol-3-phosphate acyltransferase epsilon (Agpat5, Q8CGN6); Phosphatidate cytidylyltransferase 2 (Cds2, Q99L43); Phosphatidate cytidylyltransferase 2 (Cds2, Q6NSU1); CDP-diacylglycerol--glycerol-3-phosphate 3-phosphatidyltransferase, mitochondrial (Pgs1, Q8BHF7); CDP-diacylglycerol--glycerol-3-phosphate 3-phosphatidyltransferase, mitochondrial (Pgs1, Q8R4R7); Phosphatidylglycerophosphatase and protein-tyrosine phosphatase 1 (Ptpmt1, Q66GT5); Phosphatidylglycerophosphatase and protein-tyrosine phosphatase 1 (Ptpmt1, Q9D622); Glycerol-3-phosphate acyltransferase; Cardiolipin synthase

Genes in the diagram
Gpam, Crls1

Metabolites
CDP-DG(i-12:0/i-12:0); Coenzyme A; Cytidine monophosphate; Cytidine triphosphate; Dihydroxyacetone phosphate; Glycerol 3-phosphate; Hydrogen Ion; Isododecanoyl-CoA; LysoPA(i-12:0/0:0); NAD; NADH; PA(i-12:0/i-12:0); PG(16:0/16:0); PGP(i-12:0/i-12:0); Phosphate; Pyrophosphate; Water

Reactions among these elements
1. Dihydroxyacetone phosphate + NADH => Glycerol 3-phosphate + NAD; enzyme: Glycerol-3-phosphate dehydrogenase [NAD(+)], cytoplasmic (Gpd1)
2. Isododecanoyl-CoA + Glycerol 3-phosphate => Coenzyme A + LysoPA(i-12:0/0:0); enzyme: Glycerol-3-phosphate acyltransferase
3. LysoPA(i-12:0/0:0) + Isododecanoyl-CoA => PA(i-12:0/i-12:0) + Coenzyme A; enzyme: 1-Acyl-sn-glycerol-3-phosphate acyltransferase epsilon
4. Cytidine triphosphate + PA(i-12:0/i-12:0) => Pyrophosphate + CDP-DG(i-12:0/i-12:0); enzyme: Phosphatidate cytidylyltransferase 2
5. CDP-DG(i-12:0/i-12:0) + Glycerol 3-phosphate => PGP(i-12:0/i-12:0) + Cytidine monophosphate; enzyme: CDP-diacylglycerol--glycerol-3-phosphate 3-phosphatidyltransferase, mitochondrial

References
PMID 3027100, PMID 3755721, PMID 3015943, PMID 1721057, PMID 16682971, PMID 16141072